Pyrimidine catabolism in an organism or community that the file does not name
Subsystem of NP_bin_63_pep (JianfengLiu1/Biohydrogen_GEMs_iMeta), a genome-scale metabolic model of an organism or community that the file does not name. It holds 4 reactions and 1 gene.
The model file names no subsystems; reactions are grouped by the subsystem or pathway that their identifiers have in BiGG, VMH, KEGG or MetaCyc, so a group may be only a fragment of its pathway.

reaction | equation | compartment | EC | gene rule | PMID
Dihydropyrimidinase (dihydrothymine) | 5,6-Dihydrothymine + H2O => 3-Ureidoisobutyrate + H+ | cytosol | 3.5.2.2 | - | -
Beta-ureidopropionase (D-3-amino-isobutanoate forming) | 3-Ureidoisobutyrate + H2O + 2 H+ => D-3-Amino-isobutanoate + CO2 + Ammonium | cytosol | - | NP_bin_63_GM000568 | -
Dihydrouracil dehydrogenase (NADP) | 5,6-dihydrouracil + NADP+ <=> H+ + NADPH + Uracil | cytosol | 1.3.1.2 | - | -
Dihydrothymin dehydrogenase (NADP) | 5,6-Dihydrothymine + NADP+ <=> H+ + NADPH + Thymine | cytosol | 1.3.1.2 | - | -